1217694.0 (lanl/friendlyNets): Porphyrin and chlorophyll metabolism
Organism: Acinetobacter sp. CIP 64.2
25 reactions and 18 genes.
The model file names no subsystems; reactions are grouped by the subsystem or pathway that their identifiers have in BiGG, VMH, KEGG or MetaCyc, so a group may be only a fragment of its pathway.

1. Uroporphyrinogen I carboxy-lyase (rxn03384_c0), EC 4.1.1.37
   UroporphyrinogenI + 4 H+ → CoproporphyrinogenI + 4 CO2  (cytosol)
   Genes: ENX12690.1

2. ATP:cob(I)yrinic acid-a,c-diamide Cobeta-adenosyltransferase (rxn03535_c0), EC 2.5.1.17
   Cob(I)yrinate diamide + ATP + H+ → Triphosphate + Adenosyl cobyrinate diamide  (cytosol)
   Genes: ENX12078.1

3. 5-aminolevulinate hydro-lyase (adding 5-aminolevulinate and cyclizing; porphobilinogen-forming) (rxn00029_c0), EC 4.2.1.24
   2 5-Aminolevulinate → 2 H2O + H+ + Porphobilinogen  (cytosol)
   Genes: ENX17538.1

4. porphobilinogen:(4-[2-carboxyethyl]-3-[carboxymethyl]pyrrol-2-yl)methyltransferase (hydrolysing) (rxn00060_c0), EC 2.5.1.61, 4.3.1.8
   4 Porphobilinogen + H2O → Hydroxymethylbilane + 4 NH3  (cytosol)
   Genes: ENX16857.1

5. Hydroxymethylbilane hydro-lyase(cyclizing) (rxn02264_c0), EC 4.2.1.75
   Hydroxymethylbilane ⇌ UroporphyrinogenIII + H2O  (cytosol)
   Genes: ENX16856.1

6. Uroporphyrinogen-III carboxy-lyase (rxn02288_c0), EC 4.1.1.37
   4 H+ + UroporphyrinogenIII → 4 CO2 + CoproporphyrinogenIII  (cytosol)
   Genes: ENX12690.1

7. Coproporphyrinogen:oxygen oxidoreductase(decarboxylating) (rxn02303_c0), EC 1.3.3.3
   CoproporphyrinogenIII + O2 + 2 H+ → ProtoporphyrinogenIX + 2 H2O + 2 CO2  (cytosol)
   Genes: ENX18297.1

8. protoporphyrinogen oxidase (rxn20627_c0), EC 1.3.3.4
   3 O2 + ProtoporphyrinogenIX → 3 H2O2 + Protoporphyrin  (cytosol)

9. protoheme ferro-lyase (protoporphyrin-forming) (rxn00224_c0), EC 4.99.1.1
   Protoporphyrin + Fe2+ ⇌ Heme + 2 H+  (cytosol)
   Genes: ENX17251.1

10. protoheme IX farnesyltransferase (rxn05120_c0), EC 2.5.1.-
   Heme + Farnesyldiphosphate + H2O → hemeO + PPi + H+  (cytosol)
   Genes: ENX13212.1

11. S-Adenosyl-L-methionine:uroporphyrin-III C-methyltransferase (rxn02774_c0), EC 1.3.1.76
   Precorrin 2 + NAD ⇌ Sirohydrochlorin + NADH + 2 H+  (cytosol)
   Genes: ENX11883.1

12. S-Adenosyl-L-methionine:uroporphyrin-III C-methyltransferase (rxn02056_c0), EC 4.99.1.4
   Siroheme + 2 H+ ⇌ Sirohydrochlorin + Fe2+  (cytosol)
   Genes: ENX11883.1

13. Fe(II):oxygen oxidoreductase (rxn00056_c0), EC 1.16.3.1
   O2 + 4 H+ + 4 Fe2+ → 4 fe3 + 2 H2O  (cytosol)
   Genes: ENX17652.1 or ENX18229.1

14. (S)-4-Amino-5-oxopentanoate 4,5-aminomutase (rxn01629_c0), EC 5.4.3.8
   5-Aminolevulinate ⇌ L-Glutamate1-semialdehyde  (cytosol)
   Genes: ENX12233.1

15. L-glutamate-semialdehyde: NADP+ oxidoreductase(L-glutamyl-tRNA(Glu)-forming) (rxn06591_c0), EC 1.2.1.70
   NADPH + H+ + L-Glutamyl-tRNA-Glu ⇌ NADP + L-Glutamate1-semialdehyde + tRNA-Glu  (cytosol)
   Genes: ENX17604.1

16. L-Glutamate:tRNA(Glu) ligase (AMP-forming) (rxn06937_c0), EC 6.1.1.17, 6.1.1.24
   tRNA-Glu + ATP + L-Glutamate → L-Glutamyl-tRNA-Glu + PPi + AMP + H+  (cytosol)
   Genes: ENX18197.1

17. ATP:cobinamide Cobeta-adenosyltransferase (rxn05029_c0), EC 2.5.1.17
   Cobinamide + ATP + H+ → Triphosphate + Adenosyl cobinamide  (cytosol)
   Genes: ENX12078.1

18. Adenosyl cobinamide kinase (rxn03536_c0), EC 2.7.1.156
   Adenosyl cobinamide + ATP → Adenosyl cobinamide phosphate + ADP + H+  (cytosol)
   Genes: ENX15383.1

19. Adenosyl cobinamide phosphate guanyltransferase (rxn03537_c0), EC 2.7.7.62
   GTP + Adenosyl cobinamide phosphate → Adenosylcobinamide-GDP + PPi + H+  (cytosol)
   Genes: ENX15383.1

20. Adenosylcobalamin 5'-phosphate synthase (rxn03538_c0), EC 2.7.8.26
   alpha-Ribazole + Adenosylcobinamide-GDP ⇌ Calomide + H+ + GMP  (cytosol)
   Genes: ENX15387.1

21. rxn04413 (rxn04413_c0), EC 2.7.1.156
   GTP + Adenosyl cobinamide → GDP + H+ + Adenosyl cobinamide phosphate  (cytosol)
   Genes: ENX15383.1

22. ATP:cob(I)alamin Co-beta-adenosyltransferase (rxn01084_c0), EC 2.5.1.17
   Cbl + ATP → Calomide + Triphosphate  (cytosol)
   Genes: ENX12078.1

23. Nicotinate-nucleotide:dimethylbenzimidazole phospho-D-ribosyltransferase (rxn02897_c0), EC 2.4.2.21
   Dimethylbenzimidazole + Nicotinate ribonucleotide ⇌ H+ + Niacin + alpha-Ribazole 5'-phosphate  (cytosol)
   Genes: ENX15384.1

24. alpha-ribazole 5-phosphate phosphatase (rxn03150_c0), EC 3.1.3.73
   alpha-Ribazole 5'-phosphate + H2O → alpha-Ribazole + Phosphate  (cytosol)
   Genes: ENX15385.1

25. 7(1)-hydroxychlorophyll-a:NADP+ oxidoreductase (rxn15940_c0), EC 1.1.1.294
   7(1)-Hydroxychlorophyll a + NADP → Chlorophyll b + NADPH + H+  (cytosol)